# DNA replication - Bordetella bronchiseptica MO149
KEGG pathway bbm03030
Organism: Bordetella bronchiseptica MO149 (Prokaryotes > Bacteria > Betaproteobacteria > Bordetella)
Genes are placed on KEGG's reference pathway by orthology. The organism may not use every step.
Class: Genetic Information Processing > Replication and repair

[Genes]
  dnaQ (BN115_3957): DNA polymerase III, epsilon chain [K02342; EC 2.7.7.7]
  BN115_1753: putative exonuclease [K02342; EC 2.7.7.7]
  dnaE (BN115_3188): DNA polymerase III alpha subunit [K02337; EC 2.7.7.7]
  dnazX (BN115_1397): DNA polymerase III subunit Tau [K02343; EC 2.7.7.7]
  holB (BN115_2485): DNA polymerase III, delta' subunit [K02341; EC 2.7.7.7]
  holA (BN115_1772): putative DNA polymerase III, delta subunit [K02340; EC 2.7.7.7]
  BN115_3409: conserved hypothetical protein [K02339; EC 2.7.7.7]
  dnaN (BN115_4644): DNA polymerase iii, beta chain [K02338; EC 2.7.7.7]
  dnaB (BN115_3118): DNA helicase [K02314; EC 5.6.2.3]
  dnaG (BN115_1989): DNA primase [K02316; EC 2.7.7.101]
  ssb (BN115_0075): single-strand binding protein [K03111]
  rnhA (BN115_3960): ribonuclease HI [K03469; EC 3.1.26.4]
  rnhB (BN115_2504): ribonuclease HII [K03470; EC 3.1.26.4]
  polA (BN115_1912): DNA polymerase I [K02335; EC 2.7.7.7]
  ligA (BN115_3476): DNA ligase [K01972; EC 6.5.1.2]
